One subsystem of AGORA2 Escherichia coli O104 H4 str Ec11 4986, a genome-scale metabolic model of Escherichia coli O104 H4 str Ec11 4986, version 2.01: 205 reactions and 76 genes (part 1 of 2).

1. 2-Acyl-1-(1-alkenyl)-sn-glycero-3-phosphate hydrolase
   2-Acyl-1-(1-Alkenyl)-Sn-Glycero-3-Phosphate + Water <=> 1-Alkenyl-2-acylglycerol + 2 proton + hydrogenphosphate  (cytosol)
   Genes: WP_001299673.1

2. CDPcholine:1-alkenyl-2-acylglycerol cholinephosphotransferase
   1-Alkenyl-2-acylglycerol + CDPcholine <=> Choline plasmalogen + CMP + proton  (cytosol)
   Genes: WP_001297350.1

3. Acetyl-CoA:1-alkyl-sn-glycero-3-phosphate 2-O-acetyltransferase
   1-alkyl-sn-glycerol 3-phosphate(1-) + Acetyl-CoA + proton <=> 2-Acetyl-1-alkyl-sn-glycero-3-phosphate + Coenzyme A  (cytosol)
   Genes: AK819_RS07180 or WP_000989416.1

4. 14-methyl-hexa-decanoyl-ACP[acyl-carrier-protein] transferase, EC 2.3.1.180
   14-methyl-hexa-decanoyl-ACP + Coenzyme A <=> acyl carrier protein + fa12coa,Anteiso-C17:0 CoA Anteisoheptadecanoyl-CoA  (cytosol)
   Genes: AK819_RS03220 or WP_000191371.1

5. 2-methylbutanoyl-CoA[acyl-carrier-protein] transferase, EC 2.3.1.180
   2-methylbutanoyl-CoA(4-) + acyl carrier protein <=> 2-methylbutanoyl-ACP,2-methylbutyryl-ACP + Coenzyme A  (cytosol)
   Genes: WP_000191371.1 or AK819_RS03220

6. 12-methyl-tetra-decanoyl-ACP[acyl-carrier-protein] transferase, EC 2.3.1.180
   12-methyl-tetra-decanoyl-ACP + Coenzyme A <=> acyl carrier protein + fa4coa,Anteiso-C15:0 CoA Anteisopentadecanoyl-CoA  (cytosol)
   Genes: WP_000191371.1 or AK819_RS03220

7. 2-methylpropionyl-CoA[acyl-carrier-protein] transferase, EC 2.3.1.180
   acyl carrier protein + isobutyryl-CoA(4-) <=> 2-methylpropionyl-ACP,isobutyryl-ACP + Coenzyme A  (cytosol)
   Genes: AK819_RS03220 or WP_000191371.1

8. 14-methyl-pentadecanoyl-ACP[acyl-carrier-protein] transferase, EC 2.3.1.180
   14-methyl-pentadecanoyl-ACP + Coenzyme A <=> acyl carrier protein + fa6coa,Iso-C16:0 CoA Isohexadecanoyl-CoA  (cytosol)
   Genes: AK819_RS03220 or WP_000191371.1

9. 15-methyl-hexa-decanoyl-ACP[acyl-carrier-protein] transferase, EC 2.3.1.180
   15-methyl-hexa-decanoyl-ACP + Coenzyme A <=> acyl carrier protein + fa11coa, Iso-C17:0 CoA Isoheptadecanoyl-CoA  (cytosol)
   Genes: WP_000191371.1 or AK819_RS03220

10. 13-methyl-tetra-decanoyl-ACP[acyl-carrier-protein] transferase, EC 2.3.1.180
   13-methyl-tetra-decanoyl-ACP + Coenzyme A <=> acyl carrier protein + fa3coa,Iso-C15:0 CoA Isopentadecanoyl-CoA  (cytosol)
   Genes: WP_000191371.1 or AK819_RS03220

11. 12-methyl-tridecanoyl-ACP[acyl-carrier-protein] transferase, EC 2.3.1.180
   12-methyl-tridecanoyl-ACP + Coenzyme A <=> acyl carrier protein + fa1coa,Iso-C14:0 CoA Isotetradecanoyl-CoA  (cytosol)
   Genes: WP_000191371.1 or AK819_RS03220

12. 3-methylbutanoyl-CoA[acyl-carrier-protein] transferase, EC 2.3.1.180
   acyl carrier protein + Isovaleryl-CoA <=> 3-methylbutanoyl-ACP,isovaleryl-ACP + Coenzyme A  (cytosol)
   Genes: WP_000191371.1 or AK819_RS03220

13. hexadecanoyl-ACP[acyl-carrier-protein] transferase, EC 2.3.1.180
   Coenzyme A + Palmitoyl-ACP (n-C16:0ACP) <=> acyl carrier protein + Palmitoyl-CoA (n-C16:0CoA)  (cytosol)
   Genes: WP_000191371.1 or AK819_RS03220

14. stearyl-ACP[acyl-carrier-protein] transferase, EC 2.3.1.180
   Coenzyme A + Octadecanoyl-ACP (n-C18:0ACP) <=> acyl carrier protein + Stearoyl-CoA (n-C18:0CoA)  (cytosol)
   Genes: WP_000191371.1 or AK819_RS03220

15. tetradecanoyl-ACP[acyl-carrier-protein] transferase, EC 2.3.1.180
   Coenzyme A + Myristoyl-ACP (n-C14:0ACP) <=> acyl carrier protein + Tetradecanoyl-CoA (n-C14:0CoA)  (cytosol)
   Genes: AK819_RS03220 or WP_000191371.1

16. myristoyl-1-acylglycerol-3-phosphate O-acyltransferase, EC 2.3.1.51
   1-tetradecanoyl-sn-glycerol 3-phosphate + Tetradecanoyl-CoA (n-C14:0CoA) => Coenzyme A + 1,2-ditetradecanoyl-sn-glycerol 3-phosphate  (cytosol)
   Genes: AK819_RS14820 or WP_000965703.1

17. CDP-diacylglycerol synthetase (n-C14:0), EC 2.7.7.41
   CTP + proton + 1,2-ditetradecanoyl-sn-glycerol 3-phosphate => CDP-1,2-ditetradecanoylglycerol + Diphosphate  (cytosol)
   Genes: WP_000922446.1 or AK819_RS04960 or AK819_RS23610

18. CDP-Diacylglycerol pyrophostatase (n-C14:0), EC 3.6.1.26
   CDP-1,2-ditetradecanoylglycerol + Water => CMP + 2 proton + 1,2-ditetradecanoyl-sn-glycerol 3-phosphate  (cytosol)
   Genes: WP_000708998.1 or AK819_RS19875

19. Phosphatidylglycerol synthase (n-C14:0), EC 2.7.8.5
   CDP-1,2-ditetradecanoylglycerol + Glycerol 3-phosphate => CMP + proton + Phosphatidylglycerophosphate (ditetradecanoyl, n-C14:0)  (cytosol)
   Genes: AK819_RS04955 or AK819_RS08415 or WP_001160187.1

20. phosphatidylglycerol phosphate phosphatase (n-C14:0), EC 3.1.3.27
   Water + Phosphatidylglycerophosphate (ditetradecanoyl, n-C14:0) => Phosphatidylglycerol (ditetradecanoyl, n-C14:0) + hydrogenphosphate  (cytosol)
   Genes: (WP_000154044.1 or AK819_RS24930) or (AK819_RS04445 or WP_001256538.1)

21. myristoyl-cardiolipin synthase, EC 2.7.8.-
   2 Phosphatidylglycerol (ditetradecanoyl, n-C14:0) <=> cardiolipin (tetratetradecanoyl, n-C14:0) + Glycerol  (cytosol)
   Genes: AK819_RS00800 or AK819_RS03925

22. palmitoyl-cardiolipin synthase, EC 2.7.8.-
   2 Phosphatidylglycerol (dihexadecanoyl, n-C16:0) <=> cardiolipin (tetrahexadecanoyl, n-C16:0) + Glycerol  (cytosol)
   Genes: AK819_RS03925 or AK819_RS00800

23. stearoyl-cardiolipin synthase, EC 2.7.8.-
   2 Phosphatidylglycerol (dioctadecanoyl, n-C18:0) <=> cardiolipin (tetraoctadecanoyl, n-C18:0) + Glycerol  (cytosol)
   Genes: AK819_RS00800 or AK819_RS03925

24. anteisopentadecanoyl-cardiolipin synthase, EC 2.7.8.-
   2 Phosphatidylglycerol (12-methyl-tetradecanoyl, anteiso-C15) <=> cardiolipin (12-methyl-tetradecanoyl, anteiso-C15) + Glycerol  (cytosol)
   Genes: AK819_RS03925 or AK819_RS00800

25. anteisoheptadecanoyl-cardiolipin synthase, EC 2.7.8.-
   2 Phosphatidylglycerol (14-methyl-hexadecanoyl, anteiso-C17) <=> cardiolipin (14-methyl-hexadecanoyl, anteiso-C17) + Glycerol  (cytosol)
   Genes: AK819_RS03925 or AK819_RS00800

26. isotetradecanoyl-cardiolipin synthase, EC 2.7.8.-
   2 Phosphatidylglycerol (12-methyltridecanoyl, iso-C14) <=> cardiolipin (12-methyl-tridecanoyl, iso-C14) + Glycerol  (cytosol)
   Genes: AK819_RS00800 or AK819_RS03925

27. isopentadecanoyl-cardiolipin synthase, EC 2.7.8.-
   2 Phosphatidylglycerol (13-methyltetradecanoyl, iso-C15) <=> cardiolipin (13-methyl-tetradecanoyl, iso-C15) + Glycerol  (cytosol)
   Genes: AK819_RS00800 or AK819_RS03925

28. isohexadecanoyl-cardiolipin synthase, EC 2.7.8.-
   2 Phosphatidylglycerol (14-methylpentadecanoyl, iso-C16) <=> cardiolipin (14-methyl-pentadecanoyl, iso-C16) + Glycerol  (cytosol)
   Genes: AK819_RS03925 or AK819_RS00800

29. isoheptadecanoyl-cardiolipin synthase, EC 2.7.8.-
   2 Phosphatidylglycerol (15-methyl-hexadecanoyl, iso-C17) <=> cardiolipin (15-methyl-hexadecanoyl, iso-C17) + Glycerol  (cytosol)
   Genes: AK819_RS03925 or AK819_RS00800

30. Glycerol dehydrogenase, EC 1.1.1.6
   Glycerol + Nicotinamide adenine dinucleotide => glycerone + proton + Nicotinamide adenine dinucleotide - reduced  (cytosol)
   Genes: (WP_000349589.1 or AK819_RS25760 or AK819_RS20055) or (WP_000349589.1 or AK819_RS25760 or AK819_RS20055)

31. Glycerol Kinase, EC 2.7.1.30
   ATP + Glycerol => ADP + Glycerol 3-phosphate + proton  (cytosol)
   Genes: WP_000136788.1 or AK819_RS19915

32. glycerol-3-phosphate acyltransferase (C12:0), EC 2.3.1.15
   Dodecanoyl-ACP (n-C12:0ACP) + Glycerol 3-phosphate => 1-acyl-sn-glycerol 3-phosphate(2-) + acyl carrier protein  (cytosol)
   Genes: (AK819_RS20550 or WP_001272796.1) or (AK819_RS03210 and AK819_RS15020)

33. 1-tetradecanoyl-sn-glycerol 3-phosphate O-acyltransferase (n-C12:0), EC 2.3.1.51
   1-acyl-sn-glycerol 3-phosphate(2-) + Dodecanoyl-ACP (n-C12:0ACP) => acyl carrier protein + 1,2-didodecanoyl-sn-glycerol 3-phosphate  (cytosol)
   Genes: WP_000965703.1 or AK819_RS14820

34. CDP-diacylglycerol synthetase (n-C12:0), EC 2.7.7.41
   CTP + proton + 1,2-didodecanoyl-sn-glycerol 3-phosphate => CDP-1,2-didodecanoylglycerol + Diphosphate  (cytosol)
   Genes: WP_000922446.1 or AK819_RS23610 or AK819_RS04960

35. CDP-Diacylglycerol pyrophostatase (n-C12:0), EC 3.6.1.26
   CDP-1,2-didodecanoylglycerol + Water => CMP + 2 proton + 1,2-didodecanoyl-sn-glycerol 3-phosphate  (cytosol)
   Genes: AK819_RS19875 or WP_000708998.1

36. Phosphatidylglycerol synthase (n-C12:0), EC 2.7.8.5
   CDP-1,2-didodecanoylglycerol + Glycerol 3-phosphate => CMP + proton + Phosphatidylglycerophosphate (didodecanoyl, n-C12:0)  (cytosol)
   Genes: AK819_RS08415 or WP_001160187.1 or AK819_RS04955

37. phosphatidylglycerol phosphate phosphatase (n-C14:0), EC 3.1.3.27
   Water + Phosphatidylglycerophosphate (didodecanoyl, n-C12:0) => Phosphatidylglycerol (didodecanoyl, n-C12:0) + hydrogenphosphate  (cytosol)
   Genes: (AK819_RS24930 or WP_000154044.1) or (AK819_RS04445 or WP_001256538.1)

38. Phosphatidylserine syntase (n-C12:0), EC 2.7.8.8
   CDP-1,2-didodecanoylglycerol + L-serine => CMP + proton + phosphatidylserine (didodecanoyl, n-C12:0)  (cytosol)
   Genes: AK819_RS12130

39. Phosphatidylserine decarboxylase (n-C12:0), EC 4.1.1.65
   proton + phosphatidylserine (didodecanoyl, n-C12:0) => Carbon dioxide + phosphatidylethanolamine (didodecanoyl, n-C12:0)  (cytosol)
   Genes: AK819_RS21355

40. Lysophospholipase L1 (2-acylglycerophosphotidate, n-C12:0), EC 3.1.1.5
   1-acyl-sn-glycerol 3-phosphate(2-) + Water => laurate + Glycerol 3-phosphate + proton  (cytosol)
   Genes: WP_000487654.1 or AK819_RS19410

41. glycerol-3-phosphate acyltransferase (C14:0), EC 2.3.1.15
   Glycerol 3-phosphate + Myristoyl-ACP (n-C14:0ACP) => 1-tetradecanoyl-sn-glycerol 3-phosphate + acyl carrier protein  (cytosol)
   Genes: (WP_001272796.1 or AK819_RS20550) or (AK819_RS03210 and AK819_RS15020)

42. 1-tetradecanoyl-sn-glycerol 3-phosphate O-acyltransferase (n-C14:0), EC 2.3.1.51
   1-tetradecanoyl-sn-glycerol 3-phosphate + Myristoyl-ACP (n-C14:0ACP) => acyl carrier protein + 1,2-ditetradecanoyl-sn-glycerol 3-phosphate  (cytosol)
   Genes: WP_000965703.1 or AK819_RS14820

43. Lysophospholipase L1 (2-acylglycerophosphotidate, n-C14:0), EC 3.1.1.5
   1-tetradecanoyl-sn-glycerol 3-phosphate + Water => Glycerol 3-phosphate + proton + tetradecanoate (n-C14:0)  (cytosol)
   Genes: WP_000487654.1 or AK819_RS19410

44. glycerol-3-phosphate acyltransferase (C14:1), EC 2.3.1.15
   Glycerol 3-phosphate + cis-tetradec-7-enoyl-[acyl-carrier protein] (n-C14:1) => 1-tetradec-7-enoyl-sn-glycerol 3-phosphate + acyl carrier protein  (cytosol)
   Genes: (AK819_RS20550 or WP_001272796.1) or (AK819_RS15020 and AK819_RS03210)

45. 1-tetradec-7-enoyl-sn-glycerol 3-phosphate O-acyltransferase (n-C14:1), EC 2.3.1.51
   1-tetradec-7-enoyl-sn-glycerol 3-phosphate + cis-tetradec-7-enoyl-[acyl-carrier protein] (n-C14:1) => acyl carrier protein + 1,2-ditetradec-7-enoyl-sn-glycerol 3-phosphate  (cytosol)
   Genes: AK819_RS14820 or WP_000965703.1

46. CDP-diacylglycerol synthetase (n-C14:1), EC 2.7.7.41
   CTP + proton + 1,2-ditetradec-7-enoyl-sn-glycerol 3-phosphate => CDP-1,2-ditetradec-7-enoylglycerol + Diphosphate  (cytosol)
   Genes: WP_000922446.1 or AK819_RS23610 or AK819_RS04960

47. CDP-Diacylglycerol pyrophostatase (n-C14:1), EC 3.6.1.26
   CDP-1,2-ditetradec-7-enoylglycerol + Water => CMP + 2 proton + 1,2-ditetradec-7-enoyl-sn-glycerol 3-phosphate  (cytosol)
   Genes: WP_000708998.1 or AK819_RS19875

48. Phosphatidylglycerol synthase (n-C14:1), EC 2.7.8.5
   CDP-1,2-ditetradec-7-enoylglycerol + Glycerol 3-phosphate => CMP + proton + Phosphatidylglycerophosphate (ditetradec-7-enoyl, n-C14:1)  (cytosol)
   Genes: AK819_RS04955 or AK819_RS08415 or WP_001160187.1

49. phosphatidylglycerol phosphate phosphatase (n-C14:1), EC 3.1.3.27
   Water + Phosphatidylglycerophosphate (ditetradec-7-enoyl, n-C14:1) => Phosphatidylglycerol (ditetradec-7-enoyl, n-C14:1) + hydrogenphosphate  (cytosol)
   Genes: (WP_000154044.1 or AK819_RS24930) or (WP_001256538.1 or AK819_RS04445)

50. Phosphatidylserine syntase (n-C14:1), EC 2.7.8.8
   CDP-1,2-ditetradec-7-enoylglycerol + L-serine => CMP + proton + phosphatidylserine (ditetradec-7-enoyl, n-C14:1)  (cytosol)
   Genes: AK819_RS12130

51. Phosphatidylserine decarboxylase (n-C14:1), EC 4.1.1.65
   proton + phosphatidylserine (ditetradec-7-enoyl, n-C14:1) => Carbon dioxide + phosphatidylethanolamine (ditetradec-7-enoyl, n-C14:1)  (cytosol)
   Genes: AK819_RS21355

52. Lysophospholipase L1 (2-acylglycerophosphotidate, n-C14:1), EC 3.1.1.5
   1-tetradec-7-enoyl-sn-glycerol 3-phosphate + Water => Glycerol 3-phosphate + proton + tetradecenoate (n-C14:1)  (cytosol)
   Genes: AK819_RS19410 or WP_000487654.1

53. glycerol-3-phosphate acyltransferase (C16:0), EC 2.3.1.15
   Glycerol 3-phosphate + Palmitoyl-ACP (n-C16:0ACP) => 1-hexadecanoyl-sn-glycerol 3-phosphate + acyl carrier protein  (cytosol)
   Genes: (AK819_RS20550 or WP_001272796.1) or (AK819_RS03210 and AK819_RS15020)

54. palmitoyl-1-acylglycerol-3-phosphate O-acyltransferase, EC 2.3.1.51
   1-hexadecanoyl-sn-glycerol 3-phosphate + Palmitoyl-CoA (n-C16:0CoA) => Coenzyme A + 1,2-dihexadecanoyl-sn-glycerol 3-phosphate  (cytosol)
   Genes: AK819_RS14820 or WP_000965703.1

55. CDP-diacylglycerol synthetase (n-C16:0), EC 2.7.7.41
   CTP + proton + 1,2-dihexadecanoyl-sn-glycerol 3-phosphate => CDP-1,2-dihexadecanoylglycerol + Diphosphate  (cytosol)
   Genes: AK819_RS04960 or AK819_RS23610 or WP_000922446.1

56. CDP-Diacylglycerol pyrophostatase (n-C16:0), EC 3.6.1.26
   CDP-1,2-dihexadecanoylglycerol + Water => CMP + 2 proton + 1,2-dihexadecanoyl-sn-glycerol 3-phosphate  (cytosol)
   Genes: WP_000708998.1 or AK819_RS19875

57. Phosphatidylglycerol synthase (n-C16:0), EC 2.7.8.5
   CDP-1,2-dihexadecanoylglycerol + Glycerol 3-phosphate => CMP + proton + Phosphatidylglycerophosphate (dihexadecanoyl, n-C16:0)  (cytosol)
   Genes: AK819_RS04955 or AK819_RS08415 or WP_001160187.1

58. phosphatidylglycerol phosphate phosphatase (n-C16:0), EC 3.1.3.27
   Water + Phosphatidylglycerophosphate (dihexadecanoyl, n-C16:0) => Phosphatidylglycerol (dihexadecanoyl, n-C16:0) + hydrogenphosphate  (cytosol)
   Genes: (WP_000154044.1 or AK819_RS24930) or (WP_001256538.1 or AK819_RS04445)

59. Phosphatidylserine syntase (n-C16:0), EC 2.7.8.8
   CDP-1,2-dihexadecanoylglycerol + L-serine => CMP + proton + phosphatidylserine (dihexadecanoyl, n-C16:0)  (cytosol)
   Genes: AK819_RS12130

60. Phosphatidylserine decarboxylase (n-C16:0), EC 4.1.1.65
   proton + phosphatidylserine (dihexadecanoyl, n-C16:0) => Carbon dioxide + phosphatidylethanolamine (dihexadecanoyl, n-C16:0)  (cytosol)
   Genes: AK819_RS21355

61. 1-hexadecanoyl-sn-glycerol 3-phosphate O-acyltransferase (n-C16:0), EC 2.3.1.51
   1-hexadecanoyl-sn-glycerol 3-phosphate + Palmitoyl-ACP (n-C16:0ACP) => acyl carrier protein + 1,2-dihexadecanoyl-sn-glycerol 3-phosphate  (cytosol)
   Genes: AK819_RS14820 or WP_000965703.1

62. Lysophospholipase L1 (2-acylglycerophosphotidate, n-C16:0), EC 3.1.1.5
   1-hexadecanoyl-sn-glycerol 3-phosphate + Water => Glycerol 3-phosphate + proton + Hexadecanoate (n-C16:0)  (cytosol)
   Genes: WP_000487654.1 or AK819_RS19410

63. glycerol-3-phosphate acyltransferase (C16:1), EC 2.3.1.15
   Glycerol 3-phosphate + cis-hexadec-9-enoyl-[acyl-carrier protein] (n-C16:1) => 1-hexadec-9-enoyl-sn-glycerol 3-phosphate + acyl carrier protein  (cytosol)
   Genes: (WP_001272796.1 or AK819_RS20550) or (AK819_RS03210 and AK819_RS15020)

64. 1-hexadec-7-enoyl-sn-glycerol 3-phosphate O-acyltransferase (n-C16:1), EC 2.3.1.51
   1-hexadec-9-enoyl-sn-glycerol 3-phosphate + cis-hexadec-9-enoyl-[acyl-carrier protein] (n-C16:1) => acyl carrier protein + 1,2-dihexadec-9-enoyl-sn-glycerol 3-phosphate  (cytosol)
   Genes: AK819_RS14820 or WP_000965703.1

65. CDP-diacylglycerol synthetase (n-C16:1), EC 2.7.7.41
   CTP + proton + 1,2-dihexadec-9-enoyl-sn-glycerol 3-phosphate => CDP-1,2-dihexadec-9-enoylglycerol + Diphosphate  (cytosol)
   Genes: AK819_RS23610 or AK819_RS04960 or WP_000922446.1

66. CDP-Diacylglycerol pyrophostatase (n-C16:1), EC 3.6.1.26
   CDP-1,2-dihexadec-9-enoylglycerol + Water => CMP + 2 proton + 1,2-dihexadec-9-enoyl-sn-glycerol 3-phosphate  (cytosol)
   Genes: WP_000708998.1 or AK819_RS19875

67. Phosphatidylglycerol synthase (n-C16:1), EC 2.7.8.5
   CDP-1,2-dihexadec-9-enoylglycerol + Glycerol 3-phosphate => CMP + proton + Phosphatidylglycerophosphate (dihexadec-9-enoyl, n-C16:1)  (cytosol)
   Genes: AK819_RS04955 or AK819_RS08415 or WP_001160187.1

68. phosphatidylglycerol phosphate phosphatase (n-C16:1), EC 3.1.3.27
   Water + Phosphatidylglycerophosphate (dihexadec-9-enoyl, n-C16:1) => Phosphatidylglycerol (dihexadec-9-enoyl, n-C16:1) + hydrogenphosphate  (cytosol)
   Genes: (WP_000154044.1 or AK819_RS24930) or (WP_001256538.1 or AK819_RS04445)

69. Phosphatidylserine syntase (n-C16:1), EC 2.7.8.8
   CDP-1,2-dihexadec-9-enoylglycerol + L-serine => CMP + proton + phosphatidylserine (dihexadec-9-enoyl, n-C16:1)  (cytosol)
   Genes: AK819_RS12130

70. Phosphatidylserine decarboxylase (n-C16:1), EC 4.1.1.65
   proton + phosphatidylserine (dihexadec-9-enoyl, n-C16:1) => Carbon dioxide + phosphatidylethanolamine (dihexadec-9enoyl, n-C16:1)  (cytosol)
   Genes: AK819_RS21355

71. Lysophospholipase L1 (2-acylglycerophosphotidate, n-C16:1), EC 3.1.1.5
   1-hexadec-9-enoyl-sn-glycerol 3-phosphate + Water => Glycerol 3-phosphate + proton + Hexadecenoate (n-C16:1)  (cytosol)
   Genes: WP_000487654.1 or AK819_RS19410

72. glycerol-3-phosphate acyltransferase (C18:0), EC 2.3.1.15
   Glycerol 3-phosphate + Octadecanoyl-ACP (n-C18:0ACP) => 1-octadecanoyl-sn-glycerol 3-phosphate + acyl carrier protein  (cytosol)
   Genes: (WP_001272796.1 or AK819_RS20550) or (AK819_RS15020 and AK819_RS03210)

73. stearoyl-1-acylglycerol-3-phosphate O-acyltransferase, EC 2.3.1.51
   1-octadecanoyl-sn-glycerol 3-phosphate + Stearoyl-CoA (n-C18:0CoA) => Coenzyme A + 1,2-dioctadecanoyl-sn-glycerol 3-phosphate  (cytosol)
   Genes: WP_000965703.1 or AK819_RS14820

74. CDP-diacylglycerol synthetase (n-C18:0), EC 2.7.7.41
   CTP + proton + 1,2-dioctadecanoyl-sn-glycerol 3-phosphate => CDP-1,2-dioctadecanoylglycerol + Diphosphate  (cytosol)
   Genes: AK819_RS23610 or AK819_RS04960 or WP_000922446.1

75. CDP-Diacylglycerol pyrophostatase (n-C18:0), EC 3.6.1.26
   CDP-1,2-dioctadecanoylglycerol + Water => CMP + 2 proton + 1,2-dioctadecanoyl-sn-glycerol 3-phosphate  (cytosol)
   Genes: WP_000708998.1 or AK819_RS19875

76. Phosphatidylglycerol synthase (n-C18:0), EC 2.7.8.5
   CDP-1,2-dioctadecanoylglycerol + Glycerol 3-phosphate => CMP + proton + Phosphatidylglycerophosphate (dioctadecanoyl, n-C18:0)  (cytosol)
   Genes: WP_001160187.1 or AK819_RS08415 or AK819_RS04955

77. phosphatidylglycerol phosphate phosphatase (n-C18:0), EC 3.1.3.27
   Water + Phosphatidylglycerophosphate (dioctadecanoyl, n-C18:0) => Phosphatidylglycerol (dioctadecanoyl, n-C18:0) + hydrogenphosphate  (cytosol)
   Genes: (AK819_RS24930 or WP_000154044.1) or (AK819_RS04445 or WP_001256538.1)

78. Phosphatidylserine syntase (n-C18:0), EC 2.7.8.8
   CDP-1,2-dioctadecanoylglycerol + L-serine => CMP + proton + phosphatidylserine (dioctadecanoyl, n-C18:0)  (cytosol)
   Genes: AK819_RS12130

79. Phosphatidylserine decarboxylase (n-C18:0), EC 4.1.1.65
   proton + phosphatidylserine (dioctadecanoyl, n-C18:0) => Carbon dioxide + phosphatidylethanolamine (dioctadecanoyl, n-C18:0)  (cytosol)
   Genes: AK819_RS21355

80. 1-octadecanoyl-sn-glycerol 3-phosphate O-acyltransferase (n-C18:0), EC 2.3.1.51
   1-octadecanoyl-sn-glycerol 3-phosphate + Octadecanoyl-ACP (n-C18:0ACP) => acyl carrier protein + 1,2-dioctadecanoyl-sn-glycerol 3-phosphate  (cytosol)
   Genes: AK819_RS14820 or WP_000965703.1

81. Lysophospholipase L1 (2-acylglycerophosphotidate, n-C18:0), EC 3.1.1.5
   1-octadecanoyl-sn-glycerol 3-phosphate + Water => Glycerol 3-phosphate + proton + octadecanoate (n-C18:0)  (cytosol)
   Genes: AK819_RS19410 or WP_000487654.1

82. glycerol-3-phosphate acyltransferase (C18:1), EC 2.3.1.15
   Glycerol 3-phosphate + cis-octadec-11-enoyl-[acyl-carrier protein] (n-C18:1) => 1-octadec-11-enoyl-sn-glycerol 3-phosphate + acyl carrier protein  (cytosol)
   Genes: (WP_001272796.1 or AK819_RS20550) or (AK819_RS15020 and AK819_RS03210)

83. 1-octadec-7-enoyl-sn-glycerol 3-phosphate O-acyltransferase (n-C18:1), EC 2.3.1.51
   1-octadec-11-enoyl-sn-glycerol 3-phosphate + cis-octadec-11-enoyl-[acyl-carrier protein] (n-C18:1) => acyl carrier protein + 1,2-dioctadec-11-enoyl-sn-glycerol 3-phosphate  (cytosol)
   Genes: AK819_RS14820 or WP_000965703.1

84. CDP-diacylglycerol synthetase (n-C18:1), EC 2.7.7.41
   CTP + proton + 1,2-dioctadec-11-enoyl-sn-glycerol 3-phosphate => CDP-1,2-dioctadec-11-enoylglycerol + Diphosphate  (cytosol)
   Genes: AK819_RS04960 or AK819_RS23610 or WP_000922446.1

85. CDP-Diacylglycerol pyrophostatase (n-C18:1), EC 3.6.1.26
   CDP-1,2-dioctadec-11-enoylglycerol + Water => CMP + 2 proton + 1,2-dioctadec-11-enoyl-sn-glycerol 3-phosphate  (cytosol)
   Genes: AK819_RS19875 or WP_000708998.1

86. Phosphatidylglycerol synthase (n-C18:1), EC 2.7.8.5
   CDP-1,2-dioctadec-11-enoylglycerol + Glycerol 3-phosphate => CMP + proton + Phosphatidylglycerophosphate (dioctadec-11-enoyl, n-C18:1)  (cytosol)
   Genes: AK819_RS04955 or AK819_RS08415 or WP_001160187.1

87. phosphatidylglycerol phosphate phosphatase (n-C18:1), EC 3.1.3.27
   Water + Phosphatidylglycerophosphate (dioctadec-11-enoyl, n-C18:1) => Phosphatidylglycerol (dioctadec-11-enoyl, n-C18:1) + hydrogenphosphate  (cytosol)
   Genes: (WP_000154044.1 or AK819_RS24930) or (AK819_RS04445 or WP_001256538.1)

88. Phosphatidylserine syntase (n-C18:1), EC 2.7.8.8
   CDP-1,2-dioctadec-11-enoylglycerol + L-serine => CMP + proton + phosphatidylserine (dioctadec-11-enoyl, n-C18:1)  (cytosol)
   Genes: AK819_RS12130

89. Phosphatidylserine decarboxylase (n-C18:1), EC 4.1.1.65
   proton + phosphatidylserine (dioctadec-11-enoyl, n-C18:1) => Carbon dioxide + phosphatidylethanolamine (dioctadec-11-enoyl, n-C18:1)  (cytosol)
   Genes: AK819_RS21355

90. Lysophospholipase L1 (2-acylglycerophosphotidate, n-C18:1), EC 3.1.1.5
   1-octadec-11-enoyl-sn-glycerol 3-phosphate + Water => Glycerol 3-phosphate + proton + octadecenoate (n-C18:1)  (cytosol)
   Genes: AK819_RS19410 or WP_000487654.1

91. anteisopentadecanoyl-glycerol-3-phosphate O-acyltransferase, EC 2.3.1.15
   fa4coa,Anteiso-C15:0 CoA Anteisopentadecanoyl-CoA + Glycerol 3-phosphate + proton => 1-anteisopentadecanoyl-sn-glycerol 3-phosphate (12-methyl-tetradecanoyl, anteiso-C15) + Coenzyme A  (cytosol)
   Genes: (WP_001272796.1 or AK819_RS20550) or (AK819_RS15020 and AK819_RS03210)

92. anteisopentadecanoyl-1-acylglycerol-3-phosphate O-acyltransferase, EC 2.3.1.51
   1-anteisopentadecanoyl-sn-glycerol 3-phosphate (12-methyl-tetradecanoyl, anteiso-C15) + fa4coa,Anteiso-C15:0 CoA Anteisopentadecanoyl-CoA => Coenzyme A + proton + 1,2-dianteisopentadecanoyl-sn-glycerol 3-phosphate (12-methyl-tetradecanoyl, anteiso-C15)  (cytosol)
   Genes: WP_000965703.1 or AK819_RS14820

93. anteisopentadecanoyl-phosphatidate cytidylyltransferase, EC 2.7.7.41
   CTP + proton + 1,2-dianteisopentadecanoyl-sn-glycerol 3-phosphate (12-methyl-tetradecanoyl, anteiso-C15) => CDP-1,2-dianteisopentadecanoylglycerol (12-methyl-tetradecanoyl, anteiso-C15) + Diphosphate  (cytosol)
   Genes: WP_000922446.1 or AK819_RS04960 or AK819_RS23610

94. anteisopentadecanoyl-CDPdiacylglycerolsn-glycerol-3-phosphate 3-phosphatidyltransferase, EC 2.7.8.5
   CDP-1,2-dianteisopentadecanoylglycerol (12-methyl-tetradecanoyl, anteiso-C15) + Glycerol 3-phosphate => CMP + proton + Phosphatidylglycerophosphate (12-methyl-tetradecanoyl, anteiso-C15)  (cytosol)
   Genes: WP_001160187.1 or AK819_RS08415 or AK819_RS04955

95. anteisopentadecanoyl-Phosphatidylglycerophosphate phosphohydrolase, EC 3.1.3.27
   Water + Phosphatidylglycerophosphate (12-methyl-tetradecanoyl, anteiso-C15) => Phosphatidylglycerol (12-methyl-tetradecanoyl, anteiso-C15) + hydrogenphosphate  (cytosol)
   Genes: (WP_000154044.1 or AK819_RS24930) or (WP_001256538.1 or AK819_RS04445)

96. anteisopentadecanoyl-CDPdiacylglycerol-serine O-phosphatidyltransferase, EC 2.7.8.8
   CDP-1,2-dianteisopentadecanoylglycerol (12-methyl-tetradecanoyl, anteiso-C15) + L-serine => CMP + proton + Phosphatidylserine (12-methyl-tetradecanoyl, anteiso-C15)  (cytosol)
   Genes: AK819_RS12130

97. anteisopentadecanoyl-phosphatidylserine decarboxylase, EC 4.1.1.65
   proton + Phosphatidylserine (12-methyl-tetradecanoyl, anteiso-C15) => Carbon dioxide + Phosphatidylethanolamine (12-methyl-tetradecanoyl, anteiso-C15)  (cytosol)
   Genes: AK819_RS21355

98. anteisoheptadecanoyl-glycerol-3-phosphate O-acyltransferase, EC 2.3.1.15
   fa12coa,Anteiso-C17:0 CoA Anteisoheptadecanoyl-CoA + Glycerol 3-phosphate => 1-anteisoheptadecanoyl-sn-glycerol 3-phosphate (14-methyl-hexadecanoyl, anteiso-C17) + Coenzyme A  (cytosol)
   Genes: (AK819_RS20550 or WP_001272796.1) or (AK819_RS03210 and AK819_RS15020)

99. anteisoheptadecanoyl-1-acylglycerol-3-phosphate O-acyltransferase, EC 2.3.1.51
   1-anteisoheptadecanoyl-sn-glycerol 3-phosphate (14-methyl-hexadecanoyl, anteiso-C17) + fa12coa,Anteiso-C17:0 CoA Anteisoheptadecanoyl-CoA => Coenzyme A + 1,2-dianteisoheptadecanoyl-sn-glycerol 3-phosphate (14-methyl-hexadecanoyl, anteiso-C17)  (cytosol)
   Genes: AK819_RS14820 or WP_000965703.1

100. anteisoheptadecanoyl-phosphatidate cytidylyltransferase, EC 2.7.7.41
   CTP + proton + 1,2-dianteisoheptadecanoyl-sn-glycerol 3-phosphate (14-methyl-hexadecanoyl, anteiso-C17) => CDP-1,2-dianteisoheptadecanoylglycerol (14-methyl-hexadecanoyl, anteiso-C17) + Diphosphate  (cytosol)
   Genes: AK819_RS04960 or AK819_RS23610 or WP_000922446.1

101. anteisoheptadecanoyl-CDPdiacylglycerolsn-glycerol-3-phosphate 3-phosphatidyltransferase, EC 2.7.8.5
   CDP-1,2-dianteisoheptadecanoylglycerol (14-methyl-hexadecanoyl, anteiso-C17) + Glycerol 3-phosphate => CMP + proton + Phosphatidylglycerophosphate (14-methyl-hexadecanoyl, anteiso-C17)  (cytosol)
   Genes: AK819_RS08415 or WP_001160187.1 or AK819_RS04955

102. anteisoheptadecanoyl-Phosphatidylglycerophosphate phosphohydrolase, EC 3.1.3.27
   Water + Phosphatidylglycerophosphate (14-methyl-hexadecanoyl, anteiso-C17) => Phosphatidylglycerol (14-methyl-hexadecanoyl, anteiso-C17) + hydrogenphosphate  (cytosol)
   Genes: (AK819_RS24930 or WP_000154044.1) or (AK819_RS04445 or WP_001256538.1)

103. anteisoheptadecanoyl-CDPdiacylglycerol-serine O-phosphatidyltransferase, EC 2.7.8.8
   CDP-1,2-dianteisoheptadecanoylglycerol (14-methyl-hexadecanoyl, anteiso-C17) + L-serine => CMP + proton + Phosphatidylserine (14-methyl-hexadecanoyl, anteiso-C17)  (cytosol)
   Genes: AK819_RS12130

104. anteisoheptadecanoyl-phosphatidylserine decarboxylase, EC 4.1.1.65
   proton + Phosphatidylserine (14-methyl-hexadecanoyl, anteiso-C17) => Carbon dioxide + Phosphatidylethanolamine (14-methyl-hexadecanoyl, anteiso-C17)  (cytosol)
   Genes: AK819_RS21355

Subsystem: Glycerophospholipid metabolism